Pathway: Flagellar assembly - Planococcus sp. PAMC 21323
KEGG pathway pln02040
Organism: Planococcus sp. PAMC 21323 (Prokaryotes > Bacteria > Bacilli > Planococcus)
Derived from the reference map by orthology, which does not show that the pathway is active here.
Class: Cellular Processes > Cell motility

Genes
- Plano_0125: flagellar hook-basal body protein FliE [K02408]
- Plano_0126: flagellar MS-ring protein [K02409]
- Plano_0127: flagellar motor switch protein FliG [K02410]
- Plano_0128: flagellar assembly protein FliH [K02411]
- Plano_0129: flagellar protein export ATPase FliI [K02412; EC 7.4.2.8]
- Plano_0130: flagellar export protein FliJ [K02413]
- Plano_0131: hypothetical protein [K02414]
- Plano_0115: hypothetical protein [K02415]
- Plano_0135: flagellar motor switch protein FliM [K02416]
- Plano_0136: flagellar motor switch protein FliN [K02417]
- Plano_0137: flagellar biosynthesis protein FliZ [K02418]
- Plano_0138: flagellar biosynthesis protein FliP [K02419]
- Plano_0139: flagellar biosynthetic protein FliQ [K02420]
- Plano_0140: flagellar biosynthesis protein FliR [K02421]
- Plano_0142: flagellar biosynthesis protein FlhA [K02400]
- Plano_0141: flagellar biosynthesis protein FlhB [K02401]
- Plano_0123: flagellar basal body rod protein FlgB [K02387]
- Plano_0124: flagellar basal body rod protein FlgC [K02388]
- Plano_0132: flagellar basal-body rod modification protein FlgD [K02389]
- Plano_0133: flagellar basal body rod protein FlgG [K02390]
- Plano_0122: flagellar basal body rod protein FlgG [K02391]
- Plano_0121: flagellar hook-basal body protein [K02392]
- Plano_0119: flagellar hook-associated protein FlgK [K02396]
- Plano_0120: flagellar hook-associated protein FlgL [K02397]
- Plano_0104: hypothetical protein [K02406]
- Plano_0110: putative flagellar capping protein [K02407]
- Plano_0112: flagellar biosynthesis protein FliS [K02422]
- Plano_0111: hypothetical protein [K02423]
- Plano_0113: flagellar motor protein MotA [K02556]
- Plano_0114: flagellar motor protein MotB [K02557]
- Plano_0117: flagellar biosynthesis anti-sigma factor FlgM [K02398]
- Plano_2464: amino acid ABC transporter, substrate-binding protein [K02424]
- Plano_0160: ABC transporter, substrate-binding protein [K02424]
- Plano_1944: ABC transporter, substrate-binding protein [K02424]
- Plano_1287: RNA polymerase sigma factor RpoD [K03086]
- Plano_0145: RNA polymerase sigma factor for flagellar operon [K02405]
